iHN637_Fructose (FrekMown/chemocobra): Exchange and demand reactions
Organism: an organism or community that the file does not name
95 reactions.

Boundary reactions, extracellular space, leaves the system: Acetate; D-Alanine; D-Alanyl-D-alanine; Allantoin; L-Arabinose; Alpha-L-Arabinan (3 subunits); L-Arginine; L-Asparagine; L-Aspartate; R R 2 3 Butanediol; Butanol; Butyrate (n-C4:0); L-Citrulline; CO2; Carbon monoxide; Cytosine; L-Cysteine; Ethanol; Formate; D-Galactose; D-Galactonate; D-Galacturonate; D-Gluconate; D-Glucuronate; L-Glutamine; L-Glutamate; Glycine; Glycine betaine; Glycerol; L-Histidine; L-Isoleucine; D-Lactate; L-Lactate; L-Leucine; L-Lysine; Maltose; Maltohexaose; Maltotriose; D-Mannose; L-Methionine; Two linked disacharide tetrapeptide and tripeptide murein units (uncrosslinked, middle of chain); Two linked disacharide tetrapeptide murein units (uncrosslinked, middle of chain); Two disacharide linked murein units, tetrapeptide corsslinked tetrapeptide (A2pm->D-ala) (middle of chain); Three disacharide linked murein units (tetrapeptide crosslinked tetrapeptide (A2pm->D-ala) & tetrapeptide corsslinked tetrapeptide (A2pm->D-ala)) (middle of chain); Two linked disacharide pentapeptide and tripeptide murein units (uncrosslinked, middle of chain); Two linked disacharide pentapeptide and tetrapeptide murein units (uncrosslinked, middle of chain); Three linked disacharide pentapeptide murein units (uncrosslinked, middle of chain); Two linked disacharide pentapeptide murein units (uncrosslinked, middle of chain); Two disacharide linked murein units, pentapeptide corsslinked tripeptide (A2pm->A2pm) (middle of chain); Two disacharide linked murein units, pentapeptide crosslinked tetrapeptide (A2pm->D-ala) (middle of chain); Three disacharide linked murein units (pentapeptide crosslinked tetrapeptide (A2pm->D-ala) tetrapeptide corsslinked tetrapeptide (A2pm->D-ala)) (middle of chain); Nitrite; Nitrate; L-Proline; Putrescine; Pyridoxine; Pyruvate; D-Ribose; L-Rhamnose; D-Serine; L-Serine; Spermidine; Taurine; L-Tryptophan; Undecaprenyl-diphospho-N-acetylmuramoyl-(N-acetylglucosamine)-L-ala-D-glu-meso-2,6-diaminopimeloyl-D-ala-D-ala; Undecaprenyl diphosphate; Undecaprenyl phosphate; Uracil; L-Valine; Xanthine; D-Xylose.

Boundary reactions, extracellular space, both ways: Biotin; Calcium; Chloride; Co2+; Copper; Fe2+; Folate; H2O; H+; Potassium; Magnesium; Manganese; Molybdate; Sodium; Ammonium; Nickel; Phosphate; Riboflavin; Sulfate; Thiamin; Zinc.

Boundary reactions, extracellular space, enters the system: D-Fructose; Hydrogen.

Boundary reactions, extracellular space, closed by default: D-Glucose.